One subsystem of Veillonella sp. 6_1_27 (cgj-tang/MAMBO_MCMC_run), a genome-scale metabolic model of Veillonella sp.: 15 reactions and 16 genes.
The model file names no subsystems; reactions are grouped by the subsystem or pathway that their identifiers have in BiGG, VMH, KEGG or MetaCyc, so a group may be only a fragment of its pathway.

1. enolase, EC 4.2.1.11
   D-Glycerate 2-phosphate <=> Water + Phosphoenolpyruvate  (cytosol)
   Genes: 450749.3.peg.465 [g209]

2. pyruvate kinase, EC 3.4.2.1
   ADP + proton + Phosphoenolpyruvate => ATP + pyruvate  (cytosol)
   Genes: 0000000.0.peg.1315 [g458]

3. L-lactate dehydrogenase, EC 1.1.1.27
   (S)-lactate + Nicotinamide adenine dinucleotide <=> proton + Nicotinamide adenine dinucleotide - reduced + pyruvate  (cytosol)
   Genes: 0000000.0.peg.1857 [g334]

4. phosphoenolpyruvate synthase, EC 2.7.9.2
   ATP + Water + pyruvate => AMP + 2 proton + Phosphoenolpyruvate + hydrogenphosphate  (cytosol)
   Genes: 0000000.0.peg.440 [g440]

5. beta-D-Glucose 6-phosphate ketol-isomerase, EC 5.3.1.9
   beta-D-glucose 6-phosphate <=> D-Fructose 6-phosphate  (cytosol)
   Genes: 0000000.0.peg.58 [g238]

6. phosphofructokinase, EC 2.7.1.11
   ATP + D-Fructose 6-phosphate => ADP + D-Fructose 1,6-bisphosphate + proton  (cytosol)
   Genes: 450749.3.peg.452 [g413]

7. fructose-bisphosphate aldolase, EC 4.1.2.13
   D-Fructose 1,6-bisphosphate <=> Dihydroxyacetone phosphate + Glyceraldehyde 3-phosphate  (cytosol)
   Genes: 450749.3.peg.527 [g212]

8. triose-phosphate isomerase, EC 5.3.1.1
   Dihydroxyacetone phosphate <=> Glyceraldehyde 3-phosphate  (cytosol)
   Genes: 450749.3.peg.467 [g507]

9. glyceraldehyde-3-phosphate dehydrogenase, EC 1.2.1.12
   Glyceraldehyde 3-phosphate + Nicotinamide adenine dinucleotide + hydrogenphosphate <=> 3-Phospho-D-glyceroyl phosphate + proton + Nicotinamide adenine dinucleotide - reduced  (cytosol)
   Genes: 450749.3.peg.469 [g242]

10. phosphoglycerate kinase, EC 2.7.2.3
   3-Phospho-D-glycerate + ATP <=> 3-Phospho-D-glyceroyl phosphate + ADP  (cytosol)
   Genes: 450749.3.peg.468 [g421]
   KEGG R01512

11. fructose-bisphosphatase, EC 3.1.3.11
   D-Fructose 1,6-bisphosphate + Water => D-Fructose 6-phosphate + hydrogenphosphate  (cytosol)
   Genes: 450749.3.peg.1839 [g214]

12. glucose-6-phosphate isomerase, EC 5.3.1.9
   D-Glucose 6-phosphate <=> D-Fructose 6-phosphate  (cytosol)
   Genes: 450749.3.peg.58 [g420]

13. glycine-cleavage complex, EC 1.8.1.4
   Dihydrolipolprotein + Nicotinamide adenine dinucleotide => proton + Lipoylprotein + Nicotinamide adenine dinucleotide - reduced  (cytosol)
   Genes: 0000000.0.peg.1352 [g244]

14. pyruvate dehydrogenase (dihydrolipoamide dehydrogenase), EC 1.8.1.4
   dihydrolipoamide + Nicotinamide adenine dinucleotide => proton + lipoamide + Nicotinamide adenine dinucleotide - reduced  (cytosol)
   Genes: 0000000.0.peg.1352 [g244] or 0000000.0.peg.1783 [g410]

15. phosphoglycerate mutase, EC 5.4.2.1
   D-Glycerate 2-phosphate <=> 3-Phospho-D-glycerate  (cytosol)
   Genes: 450749.3.peg.297 [g425] or 450749.3.peg.466 [g426]
   KEGG R01518

Genes: 450749.3.peg.465, 450749.3.peg.527, 450749.3.peg.1839, 0000000.0.peg.58, 450749.3.peg.469, 0000000.0.peg.1352, 0000000.0.peg.1857, 0000000.0.peg.1783, 450749.3.peg.452, 450749.3.peg.58, 450749.3.peg.468, 450749.3.peg.297, 450749.3.peg.466, 0000000.0.peg.440, 0000000.0.peg.1315, 450749.3.peg.467

Subsystem: Glycolysis / Gluconeogenesis